Fatty acid metabolism - Polynucleobacter antarcticus
KEGG pathway pani01212
Organism: Polynucleobacter antarcticus (Prokaryotes > Bacteria > Betaproteobacteria > Polynucleobacter)
Derived from the reference map by orthology, which does not show that the pathway is active here.
Only part of this genome's gene assignments is listed here.
Class: Pathway map

[Fatty acid biosynthesis, elongation (module M00083, complete in this genome)]
(1) Acetyl-[acyl-carrier protein] + Malonyl-[acyl-carrier protein] => Acetoacetyl-[acp]. Acetyl-[acyl-carrier protein] + Malonyl-[acyl-carrier protein] <=> Acetoacetyl-[acp] + CO2 + Acyl-carrier protein (R04355, EC 2.3.1.179). Catalysed by 3-oxoacyl-[acyl-carrier-protein] synthase II: fabF (DCO16_08250).
(2) Acetoacetyl-[acp] => (3R)-3-Hydroxybutanoyl-[acyl-carrier protein]. (3R)-3-Hydroxybutanoyl-[acyl-carrier protein] + NADP+ <=> Acetoacetyl-[acp] + NADPH + H+ (R04533, EC 1.1.1.100). Catalysed by 3-oxoacyl-[acyl-carrier protein] reductase: DCO16_04085.
(3) (3R)-3-Hydroxybutanoyl-[acyl-carrier protein] => But-2-enoyl-[acyl-carrier protein]. (3R)-3-Hydroxybutanoyl-[acyl-carrier protein] <=> But-2-enoyl-[acyl-carrier protein] + H2O (R04428, EC 4.2.1.59). Catalysed by 3-hydroxyacyl-[acyl-carrier-protein] dehydratase: fabZ (DCO16_07500).
(4) But-2-enoyl-[acyl-carrier protein] => Butyryl-[acp]. Reaction R04429 or R04430.
(5) Butyryl-[acp] + Malonyl-[acyl-carrier protein] => 3-Oxohexanoyl-[acp]. Butyryl-[acp] + Malonyl-[acyl-carrier protein] <=> 3-Oxohexanoyl-[acp] + CO2 + Acyl-carrier protein (R04952, EC 2.3.1.179). Catalysed by 3-oxoacyl-[acyl-carrier-protein] synthase II: fabF.
(6) 3-Oxohexanoyl-[acp] => (3R)-3-Hydroxyhexanoyl-[acyl-carrier protein]. (3R)-3-Hydroxyhexanoyl-[acyl-carrier protein] + NADP+ <=> 3-Oxohexanoyl-[acp] + NADPH + H+ (R04953, EC 1.1.1.100). Catalysed by 3-oxoacyl-[acyl-carrier protein] reductase: DCO16_04085.
(7) (3R)-3-Hydroxyhexanoyl-[acyl-carrier protein] => trans-Hex-2-enoyl-[acp]. (3R)-3-Hydroxyhexanoyl-[acyl-carrier protein] <=> trans-Hex-2-enoyl-[acp] + H2O (R04954, EC 4.2.1.59). Catalysed by 3-hydroxyacyl-[acyl-carrier-protein] dehydratase: fabZ.
(8) trans-Hex-2-enoyl-[acp] => Hexanoyl-[acp]. Reaction R04955 or R04956.
(9) Hexanoyl-[acp] + Malonyl-[acyl-carrier protein] => 3-Oxooctanoyl-[acp]. Hexanoyl-[acp] + Malonyl-[acyl-carrier protein] <=> 3-Oxooctanoyl-[acp] + CO2 + Acyl-carrier protein (R04957, EC 2.3.1.179). Catalysed by 3-oxoacyl-[acyl-carrier-protein] synthase II: fabF.
(10) 3-Oxooctanoyl-[acp] => (3R)-3-Hydroxyoctanoyl-[acyl-carrier protein]. (3R)-3-Hydroxyoctanoyl-[acyl-carrier protein] + NADP+ <=> 3-Oxooctanoyl-[acp] + NADPH + H+ (R04536, EC 1.1.1.100). Catalysed by 3-oxoacyl-[acyl-carrier protein] reductase: DCO16_04085.
(11) (3R)-3-Hydroxyoctanoyl-[acyl-carrier protein] => trans-Oct-2-enoyl-[acp]. (3R)-3-Hydroxyoctanoyl-[acyl-carrier protein] <=> trans-Oct-2-enoyl-[acp] + H2O (R04537, EC 4.2.1.59). Catalysed by 3-hydroxyacyl-[acyl-carrier-protein] dehydratase: fabZ.
(12) trans-Oct-2-enoyl-[acp] => Octanoyl-[acp]. Reaction R04958 or R04959.
(13) Octanoyl-[acp] + Malonyl-[acyl-carrier protein] => 3-Oxodecanoyl-[acp]. Octanoyl-[acp] + Malonyl-[acyl-carrier protein] <=> 3-Oxodecanoyl-[acp] + CO2 + Acyl-carrier protein (R04960, EC 2.3.1.179). Catalysed by 3-oxoacyl-[acyl-carrier-protein] synthase II: fabF.
(14) 3-Oxodecanoyl-[acp] => (3R)-3-Hydroxydecanoyl-[acyl-carrier protein]. (3R)-3-Hydroxydecanoyl-[acyl-carrier protein] + NADP+ <=> 3-Oxodecanoyl-[acp] + NADPH (R04534, EC 1.1.1.100). Catalysed by 3-oxoacyl-[acyl-carrier protein] reductase: DCO16_04085.
(15) (3R)-3-Hydroxydecanoyl-[acyl-carrier protein] => trans-Dec-2-enoyl-[acp]. (3R)-3-Hydroxydecanoyl-[acyl-carrier protein] <=> trans-Dec-2-enoyl-[acp] + H2O (R04535, EC 4.2.1.59). Catalysed by 3-hydroxyacyl-[acyl-carrier-protein] dehydratase: fabZ.
(16) trans-Dec-2-enoyl-[acp] => Decanoyl-[acp]. Reaction R04961 or R04962.
(17) Decanoyl-[acp] + Malonyl-[acyl-carrier protein] => 3-Oxododecanoyl-[acp]. Decanoyl-[acp] + Malonyl-[acyl-carrier protein] <=> 3-Oxododecanoyl-[acp] + CO2 + Acyl-carrier protein (R04963, EC 2.3.1.179). Catalysed by 3-oxoacyl-[acyl-carrier-protein] synthase II: fabF.
(18) 3-Oxododecanoyl-[acp] => (3R)-3-Hydroxydodecanoyl-[acyl-carrier protein]. (3R)-3-Hydroxydodecanoyl-[acyl-carrier protein] + NADP+ <=> 3-Oxododecanoyl-[acp] + NADPH + H+ (R04964, EC 1.1.1.100). Catalysed by 3-oxoacyl-[acyl-carrier protein] reductase: DCO16_04085.
(19) (3R)-3-Hydroxydodecanoyl-[acyl-carrier protein] => trans-Dodec-2-enoyl-[acp]. (3R)-3-Hydroxydodecanoyl-[acyl-carrier protein] <=> trans-Dodec-2-enoyl-[acp] + H2O (R04965, EC 4.2.1.59). Catalysed by 3-hydroxyacyl-[acyl-carrier-protein] dehydratase: fabZ.
(20) trans-Dodec-2-enoyl-[acp] => Dodecanoyl-[acyl-carrier protein]. Reaction R04724 or R04725.
(21) Dodecanoyl-[acyl-carrier protein] + Malonyl-[acyl-carrier protein] => 3-Oxotetradecanoyl-[acp]. Dodecanoyl-[acyl-carrier protein] + Malonyl-[acyl-carrier protein] <=> 3-Oxotetradecanoyl-[acp] + CO2 + Acyl-carrier protein (R04726, EC 2.3.1.179). Catalysed by 3-oxoacyl-[acyl-carrier-protein] synthase II: fabF.
(22) 3-Oxotetradecanoyl-[acp] => (3R)-3-Hydroxytetradecanoyl-[acyl-carrier protein]. (3R)-3-Hydroxytetradecanoyl-[acyl-carrier protein] + NADP+ <=> 3-Oxotetradecanoyl-[acp] + NADPH + H+ (R04566, EC 1.1.1.100). Catalysed by 3-oxoacyl-[acyl-carrier protein] reductase: DCO16_04085.
(23) (3R)-3-Hydroxytetradecanoyl-[acyl-carrier protein] => trans-Tetradec-2-enoyl-[acp]. (3R)-3-Hydroxytetradecanoyl-[acyl-carrier protein] <=> trans-Tetradec-2-enoyl-[acp] + H2O (R04568, EC 4.2.1.59). Catalysed by 3-hydroxyacyl-[acyl-carrier-protein] dehydratase: fabZ.
(24) trans-Tetradec-2-enoyl-[acp] => Tetradecanoyl-[acp]. Reaction R04966 or R04967.
(25) Tetradecanoyl-[acp] + Malonyl-[acyl-carrier protein] => 3-Oxohexadecanoyl-[acp]. Tetradecanoyl-[acp] + Malonyl-[acyl-carrier protein] <=> 3-Oxohexadecanoyl-[acp] + CO2 + Acyl-carrier protein (R04968, EC 2.3.1.179). Catalysed by 3-oxoacyl-[acyl-carrier-protein] synthase II: fabF.
(26) 3-Oxohexadecanoyl-[acp] => (3R)-3-Hydroxypalmitoyl-[acyl-carrier protein]. (3R)-3-Hydroxypalmitoyl-[acyl-carrier protein] + NADP+ <=> 3-Oxohexadecanoyl-[acp] + NADPH + H+ (R04543, EC 1.1.1.100). Catalysed by 3-oxoacyl-[acyl-carrier protein] reductase: DCO16_04085.
(27) (3R)-3-Hydroxypalmitoyl-[acyl-carrier protein] => trans-Hexadec-2-enoyl-[acp]. (3R)-3-Hydroxypalmitoyl-[acyl-carrier protein] <=> trans-Hexadec-2-enoyl-[acp] + H2O (R04544, EC 4.2.1.59). Catalysed by 3-hydroxyacyl-[acyl-carrier-protein] dehydratase: fabZ.
(28) trans-Hexadec-2-enoyl-[acp] => Hexadecanoyl-[acp]. Reaction R04969 or R04970.

[Further reactions]
* Palmitoyl-CoA => trans-Hexadec-2-enoyl-CoA. Palmitoyl-CoA + FAD <=> trans-Hexadec-2-enoyl-CoA + FADH2 (R01279, EC 1.3.8.7). Catalysed by acyl-CoA dehydrogenase: DCO16_03510, DCO16_07235.
* trans-Hexadec-2-enoyl-CoA <=> (S)-3-Hydroxyhexadecanoyl-CoA. (S)-3-Hydroxyhexadecanoyl-CoA <=> trans-Hexadec-2-enoyl-CoA + H2O (R04738, EC 4.2.1.17). Catalysed by enoyl-CoA hydratase: DCO16_00790.
* Tetradecanoyl-CoA => trans-Tetradec-2-enoyl-CoA. Tetradecanoyl-CoA + FAD <=> trans-Tetradec-2-enoyl-CoA + FADH2 (R03990, EC 1.3.8.7). Catalysed by acyl-CoA dehydrogenase: DCO16_03510, DCO16_07235.
* trans-Tetradec-2-enoyl-CoA <=> (S)-3-Hydroxytetradecanoyl-CoA. (S)-3-Hydroxytetradecanoyl-CoA <=> trans-Tetradec-2-enoyl-CoA + H2O (R04740, EC 4.2.1.17). Catalysed by enoyl-CoA hydratase: DCO16_00790.
* Lauroyl-CoA => 2-trans-Dodecenoyl-CoA. Lauroyl-CoA + FAD <=> 2-trans-Dodecenoyl-CoA + FADH2 (R03857, EC 1.3.8.7). Catalysed by acyl-CoA dehydrogenase: DCO16_03510, DCO16_07235.
* 2-trans-Dodecenoyl-CoA <=> (S)-3-Hydroxydodecanoyl-CoA. (S)-3-Hydroxydodecanoyl-CoA <=> 2-trans-Dodecenoyl-CoA + H2O (R04170, EC 4.2.1.17). Catalysed by enoyl-CoA hydratase: DCO16_00790.
* Decanoyl-CoA => trans-Dec-2-enoyl-CoA. Decanoyl-CoA + FAD <=> trans-Dec-2-enoyl-CoA + FADH2 (R04754, EC 1.3.8.7). Catalysed by acyl-CoA dehydrogenase: DCO16_03510, DCO16_07235.
* trans-Dec-2-enoyl-CoA <=> (S)-Hydroxydecanoyl-CoA. (S)-Hydroxydecanoyl-CoA <=> trans-Dec-2-enoyl-CoA + H2O (R04744, EC 4.2.1.17). Catalysed by enoyl-CoA hydratase: DCO16_00790.
* Octanoyl-CoA => trans-Oct-2-enoyl-CoA. Octanoyl-CoA + FAD <=> trans-Oct-2-enoyl-CoA + FADH2 (R03777, EC 1.3.8.7). Catalysed by acyl-CoA dehydrogenase: DCO16_03510, DCO16_07235.
* trans-Oct-2-enoyl-CoA <=> (S)-3-Hydroxyoctanoyl-CoA. (S)-3-Hydroxyoctanoyl-CoA <=> trans-Oct-2-enoyl-CoA + H2O (R04746, EC 4.2.1.17). Catalysed by enoyl-CoA hydratase: DCO16_00790.
* Hexanoyl-CoA => trans-Hex-2-enoyl-CoA. Hexanoyl-CoA + FAD <=> trans-Hex-2-enoyl-CoA + FADH2 (R04751, EC 1.3.8.7). Catalysed by acyl-CoA dehydrogenase: DCO16_03510, DCO16_07235.
* trans-Hex-2-enoyl-CoA <=> (S)-Hydroxyhexanoyl-CoA. (S)-Hydroxyhexanoyl-CoA <=> trans-Hex-2-enoyl-CoA + H2O (R04749, EC 4.2.1.17). Catalysed by enoyl-CoA hydratase: DCO16_00790.
* 3-Oxohexanoyl-CoA <=> Butanoyl-CoA + Acetyl-CoA. Acetyl-CoA + Butanoyl-CoA <=> CoA + 3-Oxohexanoyl-CoA (R01177, EC 2.3.1.9). Catalysed by acetyl-CoA C-acetyltransferase: DCO16_05725.
* Butanoyl-CoA <=> Crotonoyl-CoA. Butanoyl-CoA + FAD <=> FADH2 + Crotonoyl-CoA (R01175, EC 1.3.8.7). Catalysed by acyl-CoA dehydrogenase: DCO16_03510, DCO16_07235.
* Crotonoyl-CoA <=> (S)-3-Hydroxybutanoyl-CoA. (S)-3-Hydroxybutanoyl-CoA <=> Crotonoyl-CoA + H2O (R03026, EC 4.2.1.17). Catalysed by enoyl-CoA hydratase: DCO16_00790.
* Acetoacetyl-CoA <=> Acetyl-CoA. 2 Acetyl-CoA <=> CoA + Acetoacetyl-CoA (R00238, EC 2.3.1.9). Catalysed by acetyl-CoA C-acetyltransferase: DCO16_05725.
* Acetyl-CoA => Malonyl-CoA. ATP + Acetyl-CoA + HCO3- <=> ADP + Orthophosphate + Malonyl-CoA (R00742, EC 6.4.1.2). Catalysed by acetyl-CoA carboxylase, biotin carboxylase subunit: accC (DCO16_01085).
* Malonyl-CoA => Malonyl-[acyl-carrier protein]. Malonyl-CoA + Acyl-carrier protein <=> CoA + Malonyl-[acyl-carrier protein] (R01626, EC 2.3.1.39). Catalysed by [acyl-carrier-protein] S-malonyltransferase: fabD (DCO16_08265).
* Hexadecanoyl-[acp] => 3-Oxostearoyl-[acp]. Hexadecanoyl-[acp] + Malonyl-[acyl-carrier protein] <=> 3-Oxostearoyl-[acp] + Acyl-carrier protein + CO2 (R07762, EC 2.3.1.179). Catalysed by 3-oxoacyl-[acyl-carrier-protein] synthase II: fabF.
* 3-Oxostearoyl-[acp] => (3R)-3-Hydroxyoctadecanoyl-[acyl-carrier protein]. 3-Oxostearoyl-[acp] + NADPH + H+ <=> (3R)-3-Hydroxyoctadecanoyl-[acyl-carrier protein] + NADP+ (R07763, EC 1.1.1.100). Catalysed by 3-oxoacyl-[acyl-carrier protein] reductase: DCO16_04085.
* (3R)-3-Hydroxyoctadecanoyl-[acyl-carrier protein] => (2E)-Octadecenoyl-[acp]. (3R)-3-Hydroxyoctadecanoyl-[acyl-carrier protein] <=> (2E)-Octadecenoyl-[acp] + H2O (R07764, EC 2.3.1.-, 4.2.1.-). Catalysed by 3-hydroxyacyl-[acyl-carrier-protein] dehydratase: fabZ.

[Modules complete in this genome]
* Fatty acid biosynthesis, elongation (M00083)
